GSMM_BcAH187_C3 (1) (jplfaria/play): genome-scale metabolic model of an organism or community that the file does not name
File GSMM_BcAH187_C3 (1).sbml in the GitHub repository jplfaria/play.
Description: This model was built with CarveMe version 1.2.2

The model has 1875 reactions, 1260 metabolites and 1108 genes. Metabolites by compartment: cytosol 819, extracellular space 226, periplasm 215.
The model file names no subsystems; reactions are grouped by the subsystem or pathway that their identifiers have in BiGG, VMH, KEGG or MetaCyc, so a group may be only a fragment of its pathway.

Subsystems (reactions, genes):
- Exchange and demand reactions: 228, 0
- Transport, Inner Membrane: 158, 103
- Transport: 141, 195
- Cofactor and Prosthetic Group Biosynthesis: 123, 136
- Nucleotide Salvage Pathway: 113, 66
- Glycerophospholipid metabolism: 105, 17
- Alternate Carbon Metabolism: 99, 76
- Transport, Outer Membrane Porin: 95, 2
- Cell Envelope Biosynthesis: 70, 43
- Transport, extracellular: 55, 55
- Membrane Lipid Metabolism: 47, 19
- Arginine and proline metabolism: 31, 41
- Amino acids and related molecules: 26, 22
- Oxidative Phosphorylation: 24, 36
- Reactions with no subsystem: 23, 22
- Methionine Metabolism: 22, 14
- Inorganic Ion Transport and Metabolism: 21, 24
- Glycolysis / Gluconeogenesis: 20, 34
- Tyrosine, Tryptophan, and Phenylalanine Metabolism: 20, 24
- Valine, leucine, and isoleucine metabolism: 19, 20
- Murein Recycling: 19, 11
- Purine and Pyrimidine Biosynthesis: 19, 20
- Lipids: 18, 22
- Fatty acid synthesis: 17, 10
- Transport, Outer Membrane: 15, 2
- Nucleotides and nucleic acids: 14, 9
- Pyruvate metabolism: 13, 15
- Cysteine Metabolism: 13, 19
- Carbohydrates and related molecules: 13, 12
- Threonine and Lysine Metabolism: 13, 17
- Histidine metabolism: 13, 14
- Citric Acid Cycle: 11, 16
- Folate Metabolism: 10, 13
- Glycine and Serine Metabolism: 10, 12
- Murein Biosynthesis: 10, 6
- Pentose phosphate pathway: 9, 12
- Alanine and Aspartate Metabolism: 8, 16
- Phosphate and sulfur: 8, 2
- Cell wall: 8, 6
- Valine, leucine and isoleucine degradation: 7, 9
- Anaplerotic Reactions: 7, 8
- Nitrogen metabolism: 7, 6
- Tyrosine metabolism: 5, 4
- Aromatic Compounds Degradation, B Ketoadipate pathway: 5, 2
- Coenzymes and prosthetic groups: 5, 6
- Purine metabolism: 5, 5
- Methylglyoxal Metabolism: 5, 9
- Membrane bioenergetics: 5, 14
- Pyrimidine metabolism: 5, 6
- Fatty Acid Degradation: 4, 9
- Nucleotide Metabolism: 4, 4
- TCA cycle: 4, 6
- Amino Acid Metabolism: 4, 5
- Butanoate metabolism: 4, 5
- 4 hydroxyphenylacetate catabolism: 4, 1
- Energy Metabolism: 4, 5
- Glutamate metabolism: 4, 5
- Glyoxylate Metabolism: 4, 4
- Glyoxylate and dicarboxylate metabolism: 4, 5
- NAD Metabolism: 4, 3
- Glycolysis: 3, 1
- Aromatic Acid Breakdown: 3, 2
- Glycerolipid metabolism: 3, 5
- ATP-driven transport: 3, 7
- Starch and sucrose metabolism: 3, 3
- Other Amino Acid Metabolism: 3, 1
- Fatty acid activation: 3, 4
- Galactose metabolism: 3, 1
- Mannan Metabolism: 3, 1
- Glucan Metabolism: 3, 1
- Propanoate metabolism: 2, 3
- Redox Metabolism: 2, 1
- Starch metabolism: 2, 1
- Sulfur metabolism: 2, 1
- Glycine, serine and threonine metabolism: 2, 3
- Aromatic Compound degradation: 2, 1
- Folate biosynthesis: 2, 2
- Riboflavin metabolism: 2, 2
- Fructose and mannose metabolism: 2, 3
- Central Metabolism: 2, 3
- Oxidoreduction of electron transfer metabolites: 2, 3
- Biomass and maintenance functions: 2, 3
- Respiration: 2, 2
- Ubiquinone and other terpenoid-quinone biosynthesis: 1, 1
- Benzoate degradation: 1, 1
- Carbohydrate Metabolism: 1, 1
- Vitamins & Cofactor Biosynthesis: 1, 2
- Alternate Carbon, Butanediol Metabolism: 1, 7
- Purine metabolism (De novo): 1, 2
- Stickland Reaction: 1, 1
- Phenylalanine, tyrosine and tryptophan biosynthesis: 1, 2
- ARG transport: 1, 1
- Cellulose Metabolism: 1, 1
- Methane metabolism: 1, 2
- Photosynthesis: 1, 1
- Respiratory chain: 1, 0
- Teichoic acid biosynthesis: 1, 0
- One carbon pool by folate: 1, 2
- Glutathione metabolism: 1, 1
- Nitrite metabolism: 1, 1
- Terpenoid backbone biosynthesis: 1, 1
- Fatty acid elongation: 1, 7
- 1 2 Propanediol Catabolism: 1, 1
- Inositol Metabolism: 1, 1
- Nicotinate and nicotinamide metabolism: 1, 1
- Nitrate Reduction Pathway: 1, 0
- ORN transport: 1, 3
- Photorespiration/Glyoxylate Degredation: 1, 1
- Fatty Acid Metabolism: 1, 0
- Vitamins and Cofactor Biosynthesis: 1, 1
- Raffinose Metabolism: 1, 1
- Alternate Carbon source: 1, 0
- Nucleotides: 1, 1
- PEP-dependent transporter: 1, 0
- FUM transport: 1, 1
- Lipopolysaccharide biosynthesis: 1, 1
- Cofactor and Prosthetic Group Metabolism: 1, 5
- Thiamine metabolism: 1, 2
- Tryptophan metabolism: 1, 3
- Aminosugar metabolism: 1, 2
- Transport, ABC system: 1, 1

Biomass reaction Biomass reaction: 0.0002165 10-Formyltetrahydrofolate + 0.498716 L-Alanine + 0.0002165 S-Adenosyl-L-methionine + 0.28717 L-Arginine + 0.234029 L-Asparagine + 0.234029 L-Aspartate + 52.5472 ATP + 0.00505328 Calcium + 0.00505328 Chloride + 0.00055921 Coenzyme A + 9.70851e-05 Co2+ + 0.129616 CTP + 0.000688333 Cu2+ + 0.0889105 L-Cysteine + 0.0254033 DATP + 0.0262295 DCTP + 0.0262295 DGTP + 0.0254033 DTTP + 0.0002165 Flavin adenine dinucleotide oxidized + 0.00651927 Fe2+ + 0.00758041 Fe3+ + 0.255489 L-Glutamine + 0.255489 L-Glutamate + 0.59478 Glycine + 0.000970851 Glycerol teichoic acid n45 unlinked unsubstituted + 0.000970851 Glycerol teichoic acid n45 unlinked D ala substituted + 0.000970851 Glycerol teichoic acid n45 unlinked glucose substituted + 0.208826 GTP + 47.1848 H2O + 0.0919765 L-Histidine + 0.28206 L-Isoleucine + 0.189503 Potassium + 0.437399 L-Leucine + 4.85426e-05 Lipoteichoic acid n24 linked glucose substituted + 4.85426e-05 Lipoteichoic acid n24 linked N acetyl D glucosamine + 4.85426e-05 Lipoteichoic acid n24 linked D alanine substituted + 4.85426e-05 Lipoteichoic acid n24 linked unsubstituted + 0.333158 L-Lysine + 0.149206 L-Methionine + 0.00842213 Magnesium + 0.0002165 5,10-Methylenetetrahydrofolate + 0.000670858 Mn2+ + 9.70851e-05 Menaquinol 8 + 0.00177763 Nicotinamide adenine dinucleotide + 0.00043397 Nicotinamide adenine dinucleotide phosphate + 0.00970851 Peptidoglycan subunit of Bacillus subtilis + 0.179865 L-Phenylalanine + 0.214611 L-Proline + 0.0002165 Pyridoxal 5'-phosphate + 0.0002165 Riboflavin + 0.209502 L-Serine + 0.00421155 Sulfate + 0.0002165 5,6,7,8-Tetrahydrofolate + 0.0002165 Thiamine diphosphate + 0.246292 L-Threonine + 0.0551861 L-Tryptophan + 0.133876 L-Tyrosine + 0.139904 UTP + 0.410827 L-Valine + 0.00033106 Zinc => 52.3774 ADP + 52.3774 H+ + 52.3732 Phosphate + 0.751345 Diphosphate